One subsystem of Lactobacillus plantarum strain Nizo1837 (Tjmoutinho/Lactobacillus), a genome-scale metabolic model of Lactiplantibacillus plantarum: 3 reactions and 2 genes.
The model file names no subsystems; reactions are grouped by the subsystem or pathway that their identifiers have in BiGG, VMH, KEGG or MetaCyc, so a group may be only a fragment of its pathway.

1. GTP 7,8-8,9-dihydrolase, EC 3.5.4.16
   H2O + GTP => Formate + H+ + 7,8-Dihydroneopterin 3'-triphosphate  (cytosol)
   Genes: 1590_._264_._peg_._2536 or 1590_._264_._peg_._1192

2. 1,4-dihydroxy-2-naphthoate octaprenyltransferase, EC 2.5.1.74
   1-4-Dihydroxy-2-naphthoate + Farnesylfarnesylgeraniol => CO2 + PPi + 2-Demethylmenaquinol 8  (cytosol)

3. S-adenosylmethione:2-demthylmenaquinole methyltransferase (menaquinone 8), EC 2.1.1.163
   S-Adenosyl-L-methionine + 2-Demethylmenaquinol 8 => S-Adenosyl-homocysteine + H+ + Menaquinol 8  (cytosol)

Subsystem: superpathway of chorismate metabolism